One subsystem of azospira_genomic (mishakula-group/community_sampling), a genome-scale metabolic model of an organism or community that the file does not name: 3 reactions and 8 genes.
The model file names no subsystems; reactions are grouped by the subsystem or pathway that their identifiers have in BiGG, VMH, KEGG or MetaCyc, so a group may be only a fragment of its pathway.

1. glutathione:NADP+ oxidoreductase, EC 1.8.1.7, 1.6.4.2
   0.01 agri_rxn00086_agri_c0_agri_c upper bound [fraction_reaction] + 2 GSH0 [agri_c] + NADP0 [agri_c] <=> 0.01 agri_rxn00086_agri_c0_agri_c lower bound [fraction_reaction] + H+0 [agri_c] + Oxidized glutathione0 [agri_c] + NADPH0 [agri_c]
   Genes: agri_NZ_CP026363_1_660981_662372
   KEGG R00115; MetaNetX MNXR100098

2. L-Glutamine amidohydrolase, EC 3.5.1.38, 3.5.1.2
   0.01 agri_rxn00189_agri_c0_agri_c upper bound [fraction_reaction] + H2O0 [agri_c] + L-Glutamine0 [agri_c] => NH30 [agri_c] + L-Glutamate0 [agri_c]
   Genes: agri_NZ_CP026363_1_1147716_1148303 and agri_NZ_CP026363_1_513758_513186 and agri_NZ_CP026363_1_5231804_5231133
   KEGG R00256; MetaNetX MNXR100030

3. R07641, EC 6.3.5.5, 2.7.2.9
   0.01 agri_rxn07456_agri_c0_agri_c upper bound [fraction_reaction] + NH30 [agri_c] + 2 ATP0 [agri_c] + H2CO30 [agri_c] => Phosphate0 [agri_c] + 2 H+0 [agri_c] + 2 ADP0 [agri_c] + Carbamoylphosphate0 [agri_c]
   Genes: (agri_NZ_CP026363_1_1107279_1108313 or agri_NZ_CP026363_1_2442513_2443586) and (agri_NZ_CP026363_1_1108342_1111482 or agri_NZ_CP026363_1_2443594_2446767)
   KEGG R07641; MetaNetX MNXR96486

Genes: agri_NZ_CP026363_1_660981_662372, agri_NZ_CP026363_1_1147716_1148303, agri_NZ_CP026363_1_513758_513186, agri_NZ_CP026363_1_5231804_5231133, agri_NZ_CP026363_1_1107279_1108313, agri_NZ_CP026363_1_2442513_2443586, agri_NZ_CP026363_1_1108342_1111482, agri_NZ_CP026363_1_2443594_2446767

Subsystem: Glutamate metabolism